Metabolic pathways - Cytobacillus solani (part 5 of 7)
KEGG pathway csoa01100
Organism: Cytobacillus solani (Prokaryotes > Bacteria > Bacilli > Cytobacillus)
Projected from a reference pathway through KEGG orthologs, so not all of it need apply to this organism.
Only part of this genome's gene assignments is listed here.

Further reactions:
- 2-Oxo-3-hydroxy-4-phosphobutanoate <=> O-Phospho-4-hydroxy-L-threonine. O-Phospho-4-hydroxy-L-threonine + 2-Oxoglutarate <=> 2-Oxo-3-hydroxy-4-phosphobutanoate + L-Glutamate (R05085, EC 2.6.1.52). Catalysed by phosphoserine aminotransferase: serC.
- Thiamin monophosphate <=> Thiamine. Thiamin monophosphate + H2O <=> Thiamine + Orthophosphate (R02135, EC 3.1.3.1, 3.1.3.100). Catalysed by alkaline phosphatase: LIS82_03605; ribosome biogenesis GTPase / thiamine phosphate phosphatase: rsgA (LIS82_11020), rsgA (LIS82_17495).
- Thiamine <=> Thiamin diphosphate. ATP + Thiamine <=> AMP + Thiamin diphosphate (R00619, EC 2.7.6.2). Catalysed by thiamine pyrophosphokinase: LIS82_11030.
- UDP-N-acetyl-alpha-D-glucosamine <=> UDP-2-acetamido-4-dehydro-2,6-dideoxyglucose. UDP-N-acetyl-alpha-D-glucosamine <=> UDP-2-acetamido-4-dehydro-2,6-dideoxyglucose + H2O (R10266, EC 4.2.1.135). Catalysed by UDP-N-acetylglucosamine 4,6-dehydratase: LIS82_04475.
- 2-trans,6-trans-Farnesal <=> Farnesoic acid. 2-trans,6-trans-Farnesal + NAD+ + H2O <=> Farnesoic acid + NADH + H+ (R08146, EC 1.2.1.3). Catalysed by aldehyde dehydrogenase (NAD+): LIS82_14245, LIS82_15535, LIS82_17360.
- 3-Ureidopropionate <=> beta-Alanine. 3-Ureidopropionate + H2O <=> beta-Alanine + CO2 + Ammonia (R00905, EC 3.5.1.6). Catalysed by beta-ureidopropionase / N-carbamoyl-L-amino-acid hydrolase: LIS82_13560.
- (R)-3-Ureidoisobutyrate <=> (R)-3-Amino-2-methylpropanoate. (R)-3-Ureidoisobutyrate + H2O <=> (R)-3-Amino-2-methylpropanoate + CO2 + Ammonia (R04666, EC 3.5.1.6). Catalysed by beta-ureidopropionase / N-carbamoyl-L-amino-acid hydrolase: LIS82_13560.
- Dethiobiotin <=> Biotin. Dethiobiotin + Sulfur donor + 2 S-Adenosyl-L-methionine + 2 e- + 2 H+ <=> Biotin + 2 L-Methionine + 2 5'-Deoxyadenosine (R01078, EC 2.8.1.6). Catalysed by biotin synthase: bioB (LIS82_15975).
- L-Threonine <=> 2-Oxobutanoate. L-Threonine <=> 2-Oxobutanoate + Ammonia (R00996, EC 4.3.1.19). Catalysed by threonine dehydratase: ilvA (LIS82_17550).
- Ammonia <=> L-Glutamine. ATP + L-Glutamate + Ammonia <=> ADP + Orthophosphate + L-Glutamine (R00253, EC 6.3.1.2). Catalysed by glutamine synthetase: glnA (LIS82_11995), glnA (LIS82_21565).
- (2R)-3-Sulfolactate <=> 3-Sulfopyruvate. (2R)-3-Sulfolactate + NAD+ <=> 3-Sulfopyruvate + NADH + H+ (R07136, EC 1.1.1.37). Catalysed by malate dehydrogenase: mdh.
- L-Arginine <=> L-Ornithine + Urea. L-Arginine + H2O <=> L-Ornithine + Urea (R00551, EC 3.5.3.1). Catalysed by arginase: rocF (LIS82_00975).
- 3-(4-Hydroxyphenyl)pyruvate <=> Homogentisate. 3-(4-Hydroxyphenyl)pyruvate + Oxygen <=> Homogentisate + CO2 (R02521, EC 1.13.11.27). Catalysed by 4-hydroxyphenylpyruvate dioxygenase: hppD (LIS82_12750).
- Homogentisate <=> 4-Maleylacetoacetate. Homogentisate + Oxygen <=> 4-Maleylacetoacetate (R02519, EC 1.13.11.5). Catalysed by homogentisate 1,2-dioxygenase: LIS82_12770.
- Propanoyl-CoA <=> Propenoyl-CoA. Electron-transferring flavoprotein + Propanoyl-CoA <=> Reduced electron-transferring flavoprotein + Propenoyl-CoA (R04432, EC 1.3.8.1). Catalysed by butyryl-CoA dehydrogenase: LIS82_25420.
- O-Phospho-L-homoserine <=> L-Threonine. O-Phospho-L-homoserine + H2O <=> L-Threonine + Orthophosphate (R01466, EC 4.2.3.1). Catalysed by threonine synthase: thrC (LIS82_22700).
- Acetoacetate <=> (R)-3-Hydroxybutanoate. (R)-3-Hydroxybutanoate + NAD+ <=> Acetoacetate + NADH + H+ (R01361, EC 1.1.1.30). Catalysed by 3-hydroxybutyrate dehydrogenase: LIS82_21400.
- L-Serine <=> Pyruvate. L-Serine <=> Pyruvate + Ammonia (R00220, EC 4.3.1.17, 4.3.1.19). Catalysed by L-serine dehydratase: sdaAB (LIS82_12600), sdaAA (LIS82_12605); threonine dehydratase: ilvA.
- 3-Aminopropanal <=> beta-Alanine. 3-Aminopropanal + NAD+ + H2O <=> beta-Alanine + NADH + H+ (R00904, EC 1.2.1.3). Catalysed by aldehyde dehydrogenase (NAD+): LIS82_14245, LIS82_15535, LIS82_17360.
- Decaprenol phosphate + UDP-N-acetyl-D-glucosamine <=> GlcNAc-pyrophosphoryldecaprenol. UDP-N-acetyl-D-glucosamine + Decaprenol phosphate <=> UMP + GlcNAc-pyrophosphoryldecaprenol (R12075, EC 2.7.8.35). Catalysed by UDP-GlcNAc:undecaprenyl-phosphate/decaprenyl-phosphate GlcNAc-1-phosphate transferase: LIS82_24430.
- S-Adenosyl-L-methionine <=> S-Adenosyl-L-homocysteine. S-Adenosyl-L-methionine + DNA cytosine <=> S-Adenosyl-L-homocysteine + 5-Methylcytosine in DNA (R04858, EC 2.1.1.37). Catalysed by DNA (cytosine-5)-methyltransferase 1: dcm (LIS82_07790), LIS82_08800, LIS82_22980.
- 1D-myo-Inositol 3-phosphate <=> myo-Inositol. 1D-myo-Inositol 3-phosphate + H2O <=> myo-Inositol + Orthophosphate (R01187, EC 3.1.3.25). Catalysed by myo-inositol-1(or 4)-monophosphatase: LIS82_10480.
- N4-Acetylaminobutanal <=> 4-Acetamidobutanoate. N4-Acetylaminobutanal + NAD+ + H2O <=> 4-Acetamidobutanoate + NADH + H+ (R05050, EC 1.2.1.3). Catalysed by aldehyde dehydrogenase (NAD+): LIS82_14245, LIS82_15535, LIS82_17360.
- gamma-Glutamyl-gamma-aminobutyraldehyde <=> 4-(L-gamma-Glutamylamino)butanoate. gamma-Glutamyl-gamma-aminobutyraldehyde + NAD+ + H2O <=> 4-(L-gamma-Glutamylamino)butanoate + NADH + H+ (R07417, EC 1.2.1.99). Catalysed by 4-(gamma-glutamylamino)butanal dehydrogenase: LIS82_09595.
- gamma-Glutamyl-gamma-aminobutyraldehyde <=> 4-(L-gamma-Glutamylamino)butanoate. gamma-Glutamyl-gamma-aminobutyraldehyde + NADP+ + H2O <=> 4-(L-gamma-Glutamylamino)butanoate + NADPH + H+ (R07418, EC 1.2.1.99). Catalysed by 4-(gamma-glutamylamino)butanal dehydrogenase: LIS82_09595.
- 1-Acyl-sn-glycerol 3-phosphate <=> Phosphatidate. Phosphatidate + CoA <=> 1-Acyl-sn-glycerol 3-phosphate + Acyl-CoA (R02241, EC 2.3.1.51). Catalysed by 1-acyl-sn-glycerol-3-phosphate acyltransferase: LIS82_17560, LIS82_18305.
- [Lipoyl-carrier protein E2]-N6-octanoyl-L-lysine <=> Enzyme N6-(dihydrolipoyl)lysine. [Lipoyl-carrier protein E2]-N6-octanoyl-L-lysine + [Fe-S] cluster scaffold protein carrying a [4Fe-4S]2+ cluster + 2 S-Adenosyl-L-methionine + 2 Reduced [2Fe-2S] ferredoxin + 8 H+ <=> Enzyme N6-(dihydrolipoyl)lysine + [Fe-S] cluster scaffold protein + 2 Hydrogen sulfide + 4 Fe2+ + 2 L-Methionine + 2 5'-Deoxyadenosine + 2 Oxidized [2Fe-2S] ferredoxin (R12423, EC 2.8.1.8). Catalysed by lipoyl synthase: lipA.
- 2,5-Dioxopentanoate <=> 2-Oxoglutarate. 2,5-Dioxopentanoate + NADP+ + H2O <=> 2-Oxoglutarate + NADPH + H+ (R00264, EC 1.2.1.3). Catalysed by aldehyde dehydrogenase (NAD+): LIS82_14245, LIS82_15535, LIS82_17360.
- Succinate semialdehyde <=> Succinate. Succinate semialdehyde + NAD+ + H2O <=> Succinate + NADH + H+ (R00713, EC 1.2.1.16). Catalysed by succinate-semialdehyde dehydrogenase / glutarate-semialdehyde dehydrogenase: LIS82_21220.
- Succinate semialdehyde <=> Succinate. Succinate semialdehyde + NADP+ + H2O <=> Succinate + NADPH + H+ (R00714, EC 1.2.1.16, 1.2.1.79). Catalysed by succinate-semialdehyde dehydrogenase / glutarate-semialdehyde dehydrogenase: LIS82_21220.
- alpha-D-Glucose 6-phosphate <=> D-Glucose 1-phosphate. D-Glucose 1-phosphate <=> alpha-D-Glucose 6-phosphate (R00959, EC 5.4.2.2). Catalysed by phosphoglucomutase: LIS82_08040.
- Fe-coproporphyrin III <=> Heme. Fe-coproporphyrin III + 2 S-Adenosyl-L-methionine <=> Heme + 2 CO2 + 2 5'-Deoxyadenosine + 2 L-Methionine (R12002, EC 1.3.98.6). Catalysed by AdoMet-dependent heme synthase: LIS82_05000, LIS82_09210.
- L-Ornithine <=> D-Ornithine (R00672, EC 5.1.1.10). Catalysed by amino-acid racemase: LIS82_07005, LIS82_15065.
- L-Arogenate <=> L-Phenylalanine. L-Arogenate <=> L-Phenylalanine + H2O + CO2 (R00691, EC 4.2.1.51). Catalysed by prephenate dehydratase: pheA.
- L-Glutamate 5-semialdehyde <=> L-Glutamate. L-Glutamate 5-semialdehyde + NADP+ + H2O <=> L-Glutamate + NADPH + H+ (R13148, EC 1.2.1.88). Catalysed by 1-pyrroline-5-carboxylate dehydrogenase: pruA (LIS82_03310), pruA (LIS82_22470).
- Thiosulfate <=> Tetrathionate. 2 Thiosulfate + 2 Ferricytochrome c <=> Tetrathionate + 2 Ferrocytochrome c (R00029, EC 1.8.2.2). Catalysed by thiosulfate dehydrogenase: LIS82_01935.
- UDP-N-acetyl-alpha-D-glucosamine <=> UDP-N-acetyl-D-mannosamine (R00420, EC 5.1.3.14). Catalysed by UDP-N-acetylglucosamine 2-epimerase (non-hydrolysing): wecB (LIS82_24245).
- Hexadecanoic acid <=> Palmitoyl-CoA. ATP + Hexadecanoic acid + CoA <=> AMP + Palmitoyl-CoA + Diphosphate (R01280, EC 6.2.1.3). Catalysed by long-chain-fatty-acid---CoA ligase: LIS82_08630, LIS82_16180, LIS82_20570.
- Ubiquinone + NADH + H+ => Ubiquinol + NAD+. Ubiquinone + NADH + H+ + 4 H+ <=> Ubiquinol + NAD+ + 4 H+ (R11945, EC 7.1.1.2). Catalysed by NADH-quinone oxidoreductase subunit A: LIS82_25215; NADH-quinone oxidoreductase subunit B: LIS82_25210; NADH-quinone oxidoreductase subunit C: LIS82_25205; NADH-quinone oxidoreductase subunit D: LIS82_25200; NADH-quinone oxidoreductase subunit H: nuoH (LIS82_25195); NADH-quinone oxidoreductase subunit I: nuoI (LIS82_25190); NADH-quinone oxidoreductase subunit J: LIS82_25185; NADH-quinone oxidoreductase subunit K: nuoK (LIS82_25180); NADH-quinone oxidoreductase subunit L: nuoL (LIS82_25175); NADH-quinone oxidoreductase subunit M: LIS82_25170; NADH-quinone oxidoreductase subunit N: nuoN (LIS82_25165).
- D-Ribose 5-phosphate <=> 5-Phospho-alpha-D-ribose 1-diphosphate. ATP + D-Ribose 5-phosphate <=> AMP + 5-Phospho-alpha-D-ribose 1-diphosphate (R01049, EC 2.7.6.1). Catalysed by ribose-phosphate pyrophosphokinase: LIS82_00305, LIS82_15790.
- D-Ribose 5-phosphate + D-Glyceraldehyde 3-phosphate + L-Glutamine <=> Pyridoxal phosphate. D-Ribose 5-phosphate + D-Glyceraldehyde 3-phosphate + L-Glutamine <=> Pyridoxal phosphate + L-Glutamate + 3 H2O + Orthophosphate (R10089, EC 4.3.3.6). Catalysed by pyridoxal 5'-phosphate synthase pdxS subunit: pdxS (LIS82_00085), pdxS (LIS82_11900), pdxS (LIS82_27240); pyridoxal 5'-phosphate synthase pdxT subunit: pdxT (LIS82_00090).
- 2-Oxoadipate <=> Glutaryl-CoA. 2-Oxoadipate + CoA + NAD+ <=> Glutaryl-CoA + CO2 + NADH + H+ (R01933, EC 1.2.1.-). Catalysed by dihydrolipoyl dehydrogenase: lpdA; 2-oxoglutarate dehydrogenase E2 component (dihydrolipoamide succinyltransferase): odhB.
- Malonyl-[acyl-carrier protein] + Hexadecanoyl-[acp] <=> 3-Oxostearoyl-[acp]. Hexadecanoyl-[acp] + Malonyl-[acyl-carrier protein] <=> 3-Oxostearoyl-[acp] + Acyl-carrier protein + CO2 (R07762, EC 2.3.1.179). Catalysed by 3-oxoacyl-[acyl-carrier-protein] synthase II: fabF.
- 3-Oxostearoyl-[acp] <=> (3R)-3-Hydroxyoctadecanoyl-[acyl-carrier protein]. 3-Oxostearoyl-[acp] + NADPH + H+ <=> (3R)-3-Hydroxyoctadecanoyl-[acyl-carrier protein] + NADP+ (R07763, EC 1.1.1.100). Catalysed by 3-oxoacyl-[acyl-carrier protein] reductase: fabG, LIS82_11590, LIS82_14895, LIS82_15605, LIS82_17240.
- (3R)-3-Hydroxyoctadecanoyl-[acyl-carrier protein] <=> (2E)-Octadecenoyl-[acp]. (3R)-3-Hydroxyoctadecanoyl-[acyl-carrier protein] <=> (2E)-Octadecenoyl-[acp] + H2O (R07764, EC 2.3.1.-, 4.2.1.-). Catalysed by 3-hydroxyacyl-[acyl-carrier-protein] dehydratase: fabZ.
- (2E)-Octadecenoyl-[acp] <=> Octadecanoyl-[acyl-carrier protein]. (2E)-Octadecenoyl-[acp] + NADH + H+ <=> Octadecanoyl-[acyl-carrier protein] + NAD+ (R07765, EC 1.3.1.9). Catalysed by enoyl-[acyl-carrier protein] reductase I: fabI; enoyl-[acyl-carrier protein] reductase II: LIS82_12700.
- Octanoic acid <=> [Lipoyl-carrier protein E2]-N6-octanoyl-L-lysine. ATP + Octanoic acid + Lipoyl-carrier protein E2 <=> [Lipoyl-carrier protein E2]-N6-octanoyl-L-lysine + AMP + Diphosphate (R12429, EC 6.3.1.20). Catalysed by lipoate---protein ligase: LIS82_08615.
- Retinol <=> Retinal. Retinol + NAD+ <=> Retinal + NADH + H+ (R02124, EC 1.1.1.1). Catalysed by alcohol dehydrogenase: LIS82_06430; S-(hydroxymethyl)glutathione dehydrogenase / alcohol dehydrogenase: LIS82_14100.
- CoA <=> Acyl-carrier protein. CoA + Apo-[acyl-carrier protein] <=> Adenosine 3',5'-bisphosphate + Acyl-carrier protein (R01625, EC 2.7.8.7). Catalysed by holo-[acyl-carrier protein] synthase: acpS (LIS82_02755).
- Butanoyl-CoA <=> Acetoacetyl-CoA. Butanoyl-CoA + Acetoacetate <=> Butanoic acid + Acetoacetyl-CoA (R01365, EC 2.8.3.9). Catalysed by acetate CoA/acetoacetate CoA-transferase alpha subunit: LIS82_17480; acetate CoA/acetoacetate CoA-transferase beta subunit: LIS82_17475.
- Acetoacetyl-CoA <=> Acetoacetate. Succinyl-CoA + Acetoacetate <=> Succinate + Acetoacetyl-CoA (R00410, EC 2.8.3.5). Catalysed by 3-oxoacid CoA-transferase subunit A: LIS82_18645; 3-oxoacid CoA-transferase subunit B: LIS82_18640.
- Acetoacetyl-CoA <=> Acetoacetate. Acetoacetyl-CoA + Acetate <=> Acetoacetate + Acetyl-CoA (R01359, EC 2.8.3.8). Catalysed by acetate CoA/acetoacetate CoA-transferase alpha subunit: LIS82_17480; acetate CoA/acetoacetate CoA-transferase beta subunit: LIS82_17475.
- Acetoacetyl-CoA <=> (S)-3-Hydroxybutanoyl-CoA. (S)-3-Hydroxybutanoyl-CoA + NADP+ <=> Acetoacetyl-CoA + NADPH + H+ (R01976, EC 1.1.1.157). Catalysed by 3-hydroxybutyryl-CoA dehydrogenase: LIS82_12685, LIS82_21245, LIS82_25430.
- Propanoyl-CoA <=> Propanoyl phosphate. Propanoyl-CoA + Orthophosphate <=> Propanoyl phosphate + CoA (R00921, EC 2.3.1.8). Catalysed by phosphate acetyltransferase: pta; putative phosphotransacetylase: LIS82_15890.
- Propanoyl-CoA <=> 2-Methylacetoacetyl-CoA. Propanoyl-CoA + Acetyl-CoA <=> CoA + 2-Methylacetoacetyl-CoA (R00927, EC 2.3.1.16). Catalysed by acetyl-CoA acyltransferase: LIS82_16210, LIS82_23145.
- Propanoyl-CoA <=> Enzyme N6-(S-propyldihydrolipoyl)lysine. Propanoyl-CoA + Enzyme N6-(dihydrolipoyl)lysine <=> CoA + Enzyme N6-(S-propyldihydrolipoyl)lysine (R10998, EC 2.3.1.168). Catalysed by 2-oxoisovalerate dehydrogenase E2 component (dihydrolipoyl transacylase): LIS82_18910.
- Fumarate <=> L-Aspartate. L-Aspartate <=> Fumarate + Ammonia (R00490, EC 4.3.1.1). Catalysed by aspartate ammonia-lyase: aspA (LIS82_10315), aspA (LIS82_12985).
- L-Glutamate <=> L-Glutamine. L-Glutamine + H2O <=> L-Glutamate + Ammonia (R00256, EC 3.5.1.2, 6.3.5.5). Catalysed by glutaminase: glsA (LIS82_10530); carbamoyl-phosphate synthase large subunit: LIS82_09270, carB; carbamoyl-phosphate synthase small subunit: LIS82_09265, LIS82_10920; phosphoribosylformylglycinamidine synthase subunit PurQ / glutaminase: purQ.
- L-Glutamate <=> D-Glutamate (R00260, EC 5.1.1.3). Catalysed by glutamate racemase: racE (LIS82_20495).
- 2-Oxoglutarate <=> L-Glutamate. 2 L-Glutamate + NADP+ <=> L-Glutamine + 2-Oxoglutarate + NADPH + H+ (R00114, EC 1.4.1.13). Catalysed by glutamate synthase (NADPH) large chain: gltB; glutamate synthase (NADPH) small chain: LIS82_16980.
- L-Glutamate <=> (S)-1-Pyrroline-5-carboxylate. (S)-1-Pyrroline-5-carboxylate + NAD+ + 2 H2O <=> L-Glutamate + NADH + H+ (R00707, EC 1.2.1.88). Catalysed by 1-pyrroline-5-carboxylate dehydrogenase: pruA.
- 2-Oxoglutarate <=> L-Glutamate. L-Glutamate + NAD+ + H2O <=> 2-Oxoglutarate + Ammonia + NADH + H+ (R00243, EC 1.4.1.2). Catalysed by glutamate dehydrogenase: LIS82_18350.
- (4R)-4-Hydroxy-2-oxoglutarate <=> L-erythro-4-Hydroxyglutamate. L-erythro-4-Hydroxyglutamate + 2-Oxoglutarate <=> (4R)-4-Hydroxy-2-oxoglutarate + L-Glutamate (R05052, EC 2.6.1.1). Catalysed by aspartate aminotransferase: LIS82_18030.
- L-erythro-4-Hydroxyglutamate <=> L-1-Pyrroline-3-hydroxy-5-carboxylate. L-1-Pyrroline-3-hydroxy-5-carboxylate + NAD+ + 2 H2O <=> L-erythro-4-Hydroxyglutamate + NADH + H+ (R04444, EC 1.2.1.88). Catalysed by 1-pyrroline-5-carboxylate dehydrogenase: pruA.
- L-erythro-4-Hydroxyglutamate <=> L-1-Pyrroline-3-hydroxy-5-carboxylate. L-1-Pyrroline-3-hydroxy-5-carboxylate + NADP+ + 2 H2O <=> L-erythro-4-Hydroxyglutamate + NADPH + H+ (R04445, EC 1.2.1.88). Catalysed by 1-pyrroline-5-carboxylate dehydrogenase: pruA.
- L-erythro-4-Hydroxyglutamate <=> L-4-Hydroxyglutamate semialdehyde. L-erythro-4-Hydroxyglutamate + NADH + H+ <=> L-4-Hydroxyglutamate semialdehyde + NAD+ + H2O (R05051, EC 1.2.1.88). Catalysed by 1-pyrroline-5-carboxylate dehydrogenase: pruA.
- (4R)-4-Hydroxy-2-oxoglutarate <=> L-erythro-4-Hydroxyglutamate. D-Aspartate + (4R)-4-Hydroxy-2-oxoglutarate <=> Oxaloacetate + L-erythro-4-Hydroxyglutamate (R05053, EC 2.6.1.21). Catalysed by D-alanine transaminase: dat (LIS82_21315).
- Pyridoxine <=> Pyridoxine phosphate. ATP + Pyridoxine <=> ADP + Pyridoxine phosphate (R01909, EC 2.7.1.35). Catalysed by pyridoxine kinase: thiD (LIS82_11820), pdxK (LIS82_25650), thiD (LIS82_27015).
- Glycine <=> L-2-Amino-3-oxobutanoic acid. Acetyl-CoA + Glycine <=> CoA + L-2-Amino-3-oxobutanoic acid (R00371, EC 2.3.1.29). Catalysed by glycine C-acetyltransferase: LIS82_12795.
- Ammonia <=> Carbamoyl phosphate. ATP + Ammonia + HCO3- <=> ADP + Carbamoyl phosphate + H2O (R00150, EC 2.7.2.2). Catalysed by carbamate kinase: arcC (LIS82_23475), arcC (LIS82_24555).
- Carbamoyl phosphate + Oxamate <=> Oxalureate. Carbamoyl phosphate + Oxamate <=> Orthophosphate + Oxalureate (R02937, EC 2.1.3.5). Catalysed by oxamate carbamoyltransferase subunit AllF: fdrA (LIS82_24540).
- Acetate <=> Acetyl adenylate. ATP + Acetate <=> Diphosphate + Acetyl adenylate (R00316, EC 6.2.1.1). Catalysed by acetyl-CoA synthetase: LIS82_21030, acsA.
- Acetyl adenylate <=> Acetyl-CoA. Acetyl adenylate + CoA <=> AMP + Acetyl-CoA (R00236, EC 6.2.1.1). Catalysed by acetyl-CoA synthetase: LIS82_21030, acsA.
- Acetaldehyde <=> Acetate. Acetaldehyde + NAD+ + H2O <=> Acetate + NADH + H+ (R00710, EC 1.2.1.3). Catalysed by aldehyde dehydrogenase (NAD+): LIS82_14245, LIS82_15535, LIS82_17360.
- Acetaldehyde <=> Phosphonoacetaldehyde. Phosphonoacetaldehyde + H2O <=> Acetaldehyde + Orthophosphate (R00747, EC 3.11.1.1). Catalysed by phosphonoacetaldehyde hydrolase: LIS82_26100.
- Pyruvate <=> Acetyl-CoA. Acetyl-CoA + Formate <=> CoA + Pyruvate (R00212, EC 2.3.1.54). Catalysed by formate C-acetyltransferase: pflB (LIS82_14305).
- Pyruvate <=> L-Cysteine. L-Cysteine + H2O <=> Hydrogen sulfide + Pyruvate + Ammonia (R00782, EC 4.4.1.1, 4.4.1.13). Catalysed by cysteine-S-conjugate beta-lyase: metC; cysteine-S-conjugate beta-lyase: LIS82_22495; cystathionine gamma-lyase / homocysteine desulfhydrase: LIS82_19845.
- L-Cystine <=> Thiocysteine. L-Cystine + H2O <=> Pyruvate + Ammonia + Thiocysteine (R02408, EC 4.4.1.1, 4.4.1.13). Catalysed by cysteine-S-conjugate beta-lyase: metC; cysteine-S-conjugate beta-lyase: LIS82_22495; cystathionine gamma-lyase / homocysteine desulfhydrase: LIS82_19845.
- L-Cysteate <=> 3-Sulfopyruvate. L-Cysteate + 2-Oxoglutarate <=> 3-Sulfopyruvate + L-Glutamate (R02433, EC 2.6.1.1). Catalysed by aspartate aminotransferase: LIS82_18030.
- Pyruvate <=> D-Alanine. D-Alanine + 2-Oxoglutarate <=> Pyruvate + D-Glutamate (R01148, EC 2.6.1.21). Catalysed by D-alanine transaminase: dat.
- D-Alanine <=> D-Alanyl-D-alanine. ATP + 2 D-Alanine <=> ADP + Orthophosphate + D-Alanyl-D-alanine (R01150, EC 6.3.2.4). Catalysed by D-alanine-D-alanine ligase: LIS82_02690, LIS82_06675.
- Pyruvate <=> D-Alanine. D-Amino acid + Pyruvate <=> 2-Oxo acid + D-Alanine (R01344, EC 2.6.1.21). Catalysed by D-alanine transaminase: dat.
- Pyruvate <=> Mercaptopyruvate. Mercaptopyruvate + Thioredoxin <=> Hydrogen sulfide + Pyruvate + Thioredoxin disulfide (R03105, EC 2.8.1.2). Catalysed by thiosulfate/3-mercaptopyruvate sulfurtransferase: LIS82_17800.
- L-Cysteine <=> D-Cysteine (R00903, EC 5.1.1.10). Catalysed by amino-acid racemase: LIS82_07005, LIS82_15065.
- 3-Sulfinylpyruvate <=> 3-Sulfino-L-alanine. 3-Sulfino-L-alanine + 2-Oxoglutarate <=> 3-Sulfinylpyruvate + L-Glutamate (R02619, EC 2.6.1.1). Catalysed by aspartate aminotransferase: LIS82_18030.
- L-Cysteine + [Enzyme]-cysteine <=> [Enzyme]-S-sulfanylcysteine. [Enzyme]-cysteine + L-Cysteine <=> [Enzyme]-S-sulfanylcysteine + L-Alanine (R07460, EC 2.8.1.7). Catalysed by cysteine desulfurase: LIS82_19980, LIS82_21045.
- Mercaptopyruvate <=> L-Cysteine. L-Cysteine + 2-Oxoglutarate <=> Mercaptopyruvate + Glutamate (R00896, EC 2.6.1.1). Catalysed by aspartate aminotransferase: LIS82_18030.
- Phosphoenolpyruvate <=> Pyruvate. Nucleoside triphosphate + Pyruvate <=> NDP + Phosphoenolpyruvate (R02320, EC 2.7.1.40). Catalysed by pyruvate kinase: pyk.
- Glyoxylate <=> Glycolate. Glycolate + NAD+ <=> Glyoxylate + NADH + H+ (R00717, EC 1.1.1.26). Catalysed by glyoxylate reductase: LIS82_13890.
- 2-Oxoglutarate <=> Succinyl-CoA. 2-Oxoglutarate + CoA + NAD+ <=> Succinyl-CoA + CO2 + NADH + H+ (R08549, EC 1.2.1.105). Catalysed by 2-oxoglutarate dehydrogenase E1 component: LIS82_14405; dihydrolipoyl dehydrogenase: lpdA; 2-oxoglutarate dehydrogenase E2 component (dihydrolipoamide succinyltransferase): odhB.
- D-Glutamate <=> D-Glutamine. D-Glutamine + H2O <=> D-Glutamate + Ammonia (R01579, EC 3.5.1.2). Catalysed by glutaminase: glsA; phosphoribosylformylglycinamidine synthase subunit PurQ / glutaminase: purQ.
- L-Glutamine <=> D-Glutamine (R00579, EC 5.1.1.10). Catalysed by amino-acid racemase: LIS82_07005, LIS82_15065.
- trans,trans-Farnesyl diphosphate <=> Squalene. 2 trans,trans-Farnesyl diphosphate + NADPH + H+ <=> Squalene + 2 Diphosphate + NADP+ (R06223, EC 2.5.1.21). Catalysed by farnesyl-diphosphate farnesyltransferase: LIS82_16115.
- 5'-Methylthioadenosine <=> 5'-S-Methyl-5'-thioinosine. 5'-Methylthioadenosine + H2O <=> 5'-S-Methyl-5'-thioinosine + Ammonia (R09660, EC 3.5.4.31). Catalysed by 5-methylthioadenosine/S-adenosylhomocysteine deaminase: LIS82_13165.
- 2-Hydroxy-6-oxoocta-2,4,7-trienoate <=> 3-Vinylcatechol. 3-Vinylcatechol + Oxygen <=> 2-Hydroxy-6-oxoocta-2,4,7-trienoate (R05404, EC 1.13.11.2). Catalysed by catechol 2,3-dioxygenase: LIS82_08205.
- 2-Methylpropanoyl-CoA <=> 2-Methylprop-2-enoyl-CoA. 2-Methylpropanoyl-CoA + Acceptor <=> 2-Methylprop-2-enoyl-CoA + Reduced acceptor (R02661, EC 1.3.8.1). Catalysed by butyryl-CoA dehydrogenase: LIS82_25420.
- 2-Methylprop-2-enoyl-CoA <=> (S)-3-Hydroxyisobutyryl-CoA. 2-Methylprop-2-enoyl-CoA + H2O <=> (S)-3-Hydroxyisobutyryl-CoA (R04224, EC 4.2.1.17). Catalysed by enoyl-CoA hydratase: LIS82_12675.
- (S)-Methylmalonate semialdehyde <=> Methylmalonate. (S)-Methylmalonate semialdehyde + NAD+ + H2O <=> Methylmalonate + NADH + H+ (R03869, EC 1.2.1.3). Catalysed by aldehyde dehydrogenase (NAD+): LIS82_14245, LIS82_15535, LIS82_17360.
- 2-Methylpropanoyl-CoA <=> [Dihydrolipoyllysine-residue (2-methylpropanoyl)transferase] S-(2-methylpropanoyl)dihydrolipoyllysine. 2-Methylpropanoyl-CoA + Enzyme N6-(dihydrolipoyl)lysine <=> CoA + [Dihydrolipoyllysine-residue (2-methylpropanoyl)transferase] S-(2-methylpropanoyl)dihydrolipoyllysine (R02662, EC 2.3.1.168). Catalysed by 2-oxoisovalerate dehydrogenase E2 component (dihydrolipoyl transacylase): LIS82_18910.
- Phenylpyruvate <=> 2-Hydroxyphenylacetate. Phenylpyruvate + Oxygen <=> 2-Hydroxyphenylacetate + CO2 (R01372, EC 1.13.11.27). Catalysed by 4-hydroxyphenylpyruvate dioxygenase: hppD.
- D-Phenylalanine <=> Phenylpyruvate. D-Phenylalanine + 2-Oxoglutarate <=> Phenylpyruvate + D-Glutamate (R01582, EC 2.6.1.21). Catalysed by D-alanine transaminase: dat.
- L-Phenylalanine <=> Phenylpyruvate. L-Phenylalanine + H2O + NAD+ <=> Phenylpyruvate + Ammonia + NADH + H+ (R00688, EC 1.4.1.20). Catalysed by phenylalanine dehydrogenase: LIS82_12725.
- L-Tyrosine <=> 3-(4-Hydroxyphenyl)pyruvate. L-Tyrosine + H2O + NAD+ <=> 3-(4-Hydroxyphenyl)pyruvate + Ammonia + NADH + H+ (R09830, EC 1.4.1.20). Catalysed by phenylalanine dehydrogenase: LIS82_12725.
- 4-Hydroxyphenylacetate <=> 3,4-Dihydroxyphenylacetate. 4-Hydroxyphenylacetate + Oxygen + NADH + H+ <=> 3,4-Dihydroxyphenylacetate + NAD+ + H2O (R02698, EC 1.14.14.9). Catalysed by FAD reductase [NAD(P)H]: LIS82_16125.
- Itaconate <=> Itaconyl-CoA. ATP + Itaconate + CoA <=> ADP + Orthophosphate + Itaconyl-CoA (R02404, EC 6.2.1.5). Catalysed by succinyl-CoA synthetase alpha subunit: sucD; succinyl-CoA synthetase beta subunit: sucC.
- Glycerone phosphate <=> Methylglyoxal. Glycerone phosphate <=> Methylglyoxal + Orthophosphate (R01016, EC 4.2.3.3). Catalysed by methylglyoxal synthase: mgsA (LIS82_18085).
- GTP <=> Guanosine 3'-diphosphate 5'-triphosphate. ATP + GTP <=> AMP + Guanosine 3'-diphosphate 5'-triphosphate (R00429, EC 2.7.6.5). Catalysed by GTP diphosphokinase / guanosine-3',5'-bis(diphosphate) 3'-diphosphatase: LIS82_20065; GTP pyrophosphokinase: LIS82_09460, LIS82_15615.
- Guanosine 3',5'-bis(diphosphate) <=> GDP. Guanosine 3',5'-bis(diphosphate) + H2O <=> GDP + Diphosphate (R00336, EC 3.1.7.2). Catalysed by GTP diphosphokinase / guanosine-3',5'-bis(diphosphate) 3'-diphosphatase: LIS82_20065.
- GDP <=> GTP. GTP + Pyruvate <=> GDP + Phosphoenolpyruvate (R00430, EC 2.7.1.40). Catalysed by pyruvate kinase: pyk.
- Guanosine <=> Guanine. Guanosine + H2O <=> Guanine + D-Ribose (R01677, EC 3.2.2.1). Catalysed by purine nucleosidase: LIS82_17520.
- Guanine <=> GMP. GMP + Diphosphate <=> Guanine + 5-Phospho-alpha-D-ribose 1-diphosphate (R01229, EC 2.4.2.22, 2.4.2.8). Catalysed by hypoxanthine phosphoribosyltransferase: hpt (LIS82_00390); xanthine phosphoribosyltransferase: LIS82_17835.
- Xanthosine <=> Xanthine. Xanthosine + H2O <=> Xanthine + D-Ribose (R02143, EC 3.2.2.1). Catalysed by purine nucleosidase: LIS82_17520.
- Xanthine <=> Xanthosine 5'-phosphate. Xanthosine 5'-phosphate + Diphosphate <=> Xanthine + 5-Phospho-alpha-D-ribose 1-diphosphate (R02142, EC 2.4.2.22, 2.4.2.8). Catalysed by hypoxanthine phosphoribosyltransferase: hpt; xanthine phosphoribosyltransferase: LIS82_17835.
- Xanthosine 5'-phosphate <=> Xanthosine. Xanthosine 5'-phosphate + H2O <=> Xanthosine + Orthophosphate (R02719, EC 3.1.3.5). Catalysed by 5'-nucleotidase / UDP-sugar diphosphatase: LIS82_24485.
- Xanthosine <=> Xanthine. Xanthosine + Orthophosphate <=> Xanthine + alpha-D-Ribose 1-phosphate (R02297, EC 2.4.2.1). Catalysed by purine-nucleoside phosphorylase: LIS82_18575; purine-nucleoside phosphorylase: deoD.
- dGTP <=> dGMP. dGTP + H2O <=> dGMP + Diphosphate (R01855, EC 3.6.1.-). Catalysed by XTP/dITP diphosphohydrolase: LIS82_20475.
- Deoxyguanosine <=> dGMP. ATP + Deoxyguanosine <=> ADP + dGMP (R01967, EC 2.7.1.113). Catalysed by deoxyguanosine kinase: LIS82_00110.
- Deoxyguanosine <=> dGMP. dGMP + H2O <=> Deoxyguanosine + Orthophosphate (R01968, EC 3.1.3.5). Catalysed by 5'-nucleotidase / UDP-sugar diphosphatase: LIS82_24485.
- Deoxyguanosine <=> Guanine. Deoxyguanosine + Orthophosphate <=> Guanine + 2-Deoxy-D-ribose 1-phosphate (R01969, EC 2.4.2.1). Catalysed by purine-nucleoside phosphorylase: LIS82_18575; purine-nucleoside phosphorylase: deoD.
- GTP <=> dGTP. GTP + Formate <=> dGTP + CO2 + H2O (R11633, EC 1.1.98.6). Catalysed by ribonucleoside-triphosphate reductase (formate): LIS82_16835, LIS82_27100.
- Dihydrofolate <=> Folate. Dihydrofolate + NAD+ <=> Folate + NADH + H+ (R02235, EC 1.5.1.3). Catalysed by dihydrofolate reductase: LIS82_17565.
- Folate <=> Tetrahydrofolate. Tetrahydrofolate + 2 NAD+ <=> Folate + 2 NADH + 2 H+ (R00937, EC 1.5.1.3). Catalysed by dihydrofolate reductase: LIS82_17565.
- Folinic acid <=> 5,10-Methenyltetrahydrofolate. ATP + Folinic acid + H+ <=> ADP + Orthophosphate + 5,10-Methenyltetrahydrofolate (R02301, EC 6.3.3.2). Catalysed by 5-formyltetrahydrofolate cyclo-ligase: LIS82_19350.
- Tetrahydrofolate <=> 10-Formyltetrahydrofolate. L-Methionyl-tRNA + 10-Formyltetrahydrofolate <=> Tetrahydrofolate + N-Formylmethionyl-tRNA (R03940, EC 2.1.2.9). Catalysed by methionyl-tRNA formyltransferase: fmt (LIS82_10995).
- Tetrahydrofolate <=> 5,10-Methenyltetrahydrofolate. 5'-Phosphoribosylglycinamide + 5,10-Methenyltetrahydrofolate + H2O <=> 5'-Phosphoribosyl-N-formylglycinamide + Tetrahydrofolate (R04326, EC 2.1.2.2). Catalysed by phosphoribosylglycinamide formyltransferase 1: purN.
- Folate <=> Tetrahydrofolate. Tetrahydrofolate + 2 NADP+ <=> Folate + 2 NADPH + 2 H+ (R00940, EC 1.5.1.3). Catalysed by dihydrofolate reductase: LIS82_17565.
- Dihydrofolate <=> Folate. Dihydrofolate + NADP+ <=> Folate + NADPH + H+ (R02236, EC 1.5.1.3). Catalysed by dihydrofolate reductase: LIS82_17565.
- L-Methionine <=> Methanethiol. O-Acetyl-L-homoserine + Methanethiol <=> L-Methionine + Acetate (R00651, EC 2.5.1.49). Catalysed by O-acetylhomoserine (thiol)-lyase: LIS82_23100.
- Thiosulfate <=> Sulfite. Thiosulfate + Cyanide ion <=> Sulfite + Thiocyanate (R01931, EC 2.8.1.1). Catalysed by thiosulfate/3-mercaptopyruvate sulfurtransferase: LIS82_17800.
- Adenosine <=> Adenine. Adenosine + H2O <=> Adenine + D-Ribose (R01245, EC 3.2.2.1). Catalysed by purine nucleosidase: LIS82_17520.
- Adenosine <=> Adenine. Adenosine + Orthophosphate <=> Adenine + alpha-D-Ribose 1-phosphate (R01561, EC 2.4.2.1). Catalysed by purine-nucleoside phosphorylase: LIS82_18575; purine-nucleoside phosphorylase: deoD; purine-nucleoside/S-methyl-5'-thioadenosine phosphorylase / adenosine deaminase: pgeF.
- AMP <=> Adenine. AMP + Diphosphate <=> Adenine + 5-Phospho-alpha-D-ribose 1-diphosphate (R00190, EC 2.4.2.7). Catalysed by adenine phosphoribosyltransferase: LIS82_20070.
- dATP <=> dADP. dATP + Pyruvate <=> dADP + Phosphoenolpyruvate (R01138, EC 2.7.1.40). Catalysed by pyruvate kinase: pyk.
- dADP <=> dAMP. ATP + dAMP <=> ADP + dADP (R01547, EC 2.7.4.3). Catalysed by adenylate kinase: LIS82_00805.
- dAMP <=> Deoxyadenosine. dAMP + H2O <=> Deoxyadenosine + Orthophosphate (R02088, EC 3.1.3.5). Catalysed by 5'-nucleotidase / UDP-sugar diphosphatase: LIS82_24485.
- Deoxyadenosine <=> Adenine. Deoxyadenosine + Orthophosphate <=> Adenine + 2-Deoxy-D-ribose 1-phosphate (R02557, EC 2.4.2.1). Catalysed by purine-nucleoside phosphorylase: LIS82_18575; purine-nucleoside phosphorylase: deoD.
- dAMP <=> Deoxyadenosine. ATP + Deoxyadenosine <=> ADP + dAMP (R02089, EC 2.7.1.76). Catalysed by deoxyadenosine/deoxycytidine kinase: LIS82_00105.
- ATP <=> dATP. ATP + Formate <=> dATP + CO2 + H2O (R11634, EC 1.1.98.6). Catalysed by ribonucleoside-triphosphate reductase (formate): LIS82_16835, LIS82_27100.
- L-Methionine <=> Methanethiol. L-Methionine + H2O <=> Methanethiol + Ammonia + 2-Oxobutanoate (R00654, EC 4.4.1.11). Catalysed by methionine-gamma-lyase: megL (LIS82_21080).
- L-Methionine <=> L-Methionine S-oxide. L-Methionine + Thioredoxin disulfide + H2O <=> L-Methionine S-oxide + Thioredoxin (R02025, EC 1.8.4.14). Catalysed by L-methionine (R)-S-oxide reductase: LIS82_21075.
